SRR9219969.asm1 (Gibbons-Lab/2021_microbiome_course_data): Selenoamino acid metabolism
Organism: an organism or community that the file does not name
4 reactions and 6 genes.
The model file names no subsystems; reactions are grouped by the subsystem or pathway that their identifiers have in BiGG, VMH, KEGG or MetaCyc, so a group may be only a fragment of its pathway.

- ATP + H+ + Selenate -> Adenylylselenate + Diphosphate in the cytosol. Selenate adenylyltransferase (EC 2.7.7.4), encoded by k141_47_93 or (k141_47_94 and k141_47_95). MetaNetX MNXR104310.
- Adenylylselenate + ATP -> 3'-Phosphoadenylylselenate + ADP + H+ in the cytosol. Adenylyl-selenate kinase (EC 2.7.1.25), encoded by k141_47_93 or (k141_47_94 and k141_47_95). MetaNetX MNXR95491.
- O-Acetyl-L-serine + Selenide -> Acetate + Selenocysteine in the cytosol. O3-Acetyl-L-serine acetate-lyase (adding hydrogen sulfide), cytosol (EC 2.5.1.47), encoded by k141_106_141 or k141_106_147. KEGG R03601; MetaNetX MNXR95414.
- Nicotinamide adenine dinucleotide phosphate - reduced + Selenocysteine -> L-Alanine + Nicotinamide adenine dinucleotide phosphate + Selenide in the cytosol. Selenocysteine lyase (nadph), encoded by k141_95_36. MetaNetX MNXR104313.

Genes: k141_106_141, k141_106_147, k141_47_93, k141_47_94, k141_47_95, k141_95_36